iCTH669 (maranasgroup/ctRBA): Cell Envelope Biosynthesis
Organism: an organism or community that the file does not name
46 reactions and 34 genes.
The model file names no subsystems; reactions are grouped by the subsystem or pathway that their identifiers have in BiGG, VMH, KEGG or MetaCyc, so a group may be only a fragment of its pathway.

reaction | equation | compartment | EC | gene rule | PMID
UDP-N-acetylglucosamine 2-epimerase | UDP N acetylglucosamine c -> UDP N acetyl D mannosamine c | cytosol | 5.1.3.14 | GenBank_UDP__N__acetylglucosamine_2__epimerase_Clo1313_0188 | -
UDP-N-acetylglucosamine 1-carboxyvinyltransferase | Phosphoenolpyruvate_c + UDP N acetylglucosamine c -> Phosphate_c + UDP N acetylglucosamine enolpyruvate c | cytosol | 2.5.1.7 | GenBank_UDP__N__acetylglucosamine_1__carboxyvinyltransferase_Clo1313_0202 or GenBank_UDP__N__acetylglucosamine_1__carboxyvinyltransferase_Clo1313_2989 or GenBank_UDP__N__acetylglucosamine_1__carboxyvinyltransferase_Clo1313_1245 | -
UDP-N-acetylenolpyruvoylglucosamine reductase | H plus c + NADPH_c + UDP N acetylglucosamine enolpyruvate c -> NADP_c + UDP MurNAc c | cytosol | 1.1.1.158 | GenBank_UDP__N__acetylenolpyruvoylglucosamine_reductase_Clo1313_2119 | -
3-oxoacyl-[acyl-carrier-protein] reductase (n-C4:0) | R 3 Hydroxybutanoyl acyl carrier protein c + NADP_c <-> Acetoacetyl ACP c + H plus c + NADPH_c | cytosol | 1.1.1.100, 2.3.1.85, 2.3.1.86 | GenBank_3__oxoacyl__acyl__carrier__protein_reductase_Clo1313_1283 or GenBank_short__chain_dehydrogenase/reductase_SDR_Clo1313_2272 | -
Alpha-D-glucose cytidylyltransferase | CTP_c + H plus c + Glucose 1 phosphate c -> CDP glucose c + PPi_c | cytosol | 2.7.7.33 | GenBank_glucose__1__phosphate_cytidylyltransferase_Clo1313_0148 | -
CDP glucose 4 6 dehydratase | CDP glucose c -> CDP 4 dehydro 6 deoxy D glucose c + H2O_c | cytosol | 4.2.1.45 | GenBank_CDP__glucose_4,6__dehydratase_Clo1313_0147 | -
CDP 4 dehydro 6 deoxyglucose reductase | CDP 4 dehydro 6 deoxy D glucose c + H plus c + NADH_c -> CDP 4 dehydro 3 6 dideoxy D glucose c + H2O_c + NAD_c | cytosol | 1.17.1.1 | GenBank_DegT/DnrJ/EryC1/StrS_aminotransferase_Clo1313_0145 | -
3-hydroxyacyl-[acyl-carrier-protein] dehydratase (n-C10:0) | R 3 Hydroxydecanoyl acyl carrier protein c <-> H2O_c + 2E Decenoyl acp c | cytosol | 2.3.1.-, 2.3.1.85, 2.3.1.86, 4.2.1.58, 4.2.1.59, 4.2.1.60, 4.2.1.61 | GenBank_beta__hydroxyacyl__acyl__carrier__protein_dehydratase_FabZ_Clo1313_0213 | -
3-hydroxyacyl-[acyl-carrier-protein] dehydratase (n-C8:0) | R 3 Hydroxyoctanoyl acyl carrier protein c + H plus c <-> H2O_c + 2E Octenoyl acp c | cytosol | 2.3.1.-, 2.3.1.85, 2.3.1.86, 4.2.1.58, 4.2.1.59, 4.2.1.61 | GenBank_beta__hydroxyacyl__acyl__carrier__protein_dehydratase_FabZ_Clo1313_0213 | -
3-hydroxyacyl-[acyl-carrier-protein] dehydratase (n-C16:0) | R 3 hydroxypalmitoyl acyl carrierprotein c <-> H2O_c + 2E Hexadecenoyl acp c | cytosol | 2.3.1.-, 2.3.1.85, 2.3.1.86, 4.2.1.59, 4.2.1.61 | GenBank_beta__hydroxyacyl__acyl__carrier__protein_dehydratase_FabZ_Clo1313_0213 | -
3-hydroxyacyl-[acyl-carrier-protein] dehydratase (n-C14:0) | HMA_c <-> H2O_c + 2E Tetradecenoyl acp c | cytosol | 2.3.1.-, 2.3.1.85, 2.3.1.86, 4.2.1.59, 4.2.1.61 | GenBank_beta__hydroxyacyl__acyl__carrier__protein_dehydratase_FabZ_Clo1313_0213 | -
3-hydroxyacyl-[acyl-carrier-protein] dehydratase (n-C6:0) | D 3 Hydroxyhexanoyl acp c <-> H2O_c + 2E Hexenoyl acp c | cytosol | 2.3.1.-, 2.3.1.85, 2.3.1.86, 4.2.1.58, 4.2.1.59 | GenBank_beta__hydroxyacyl__acyl__carrier__protein_dehydratase_FabZ_Clo1313_0213 | -
3-hydroxyacyl-[acyl-carrier-protein] dehydratase (n-C12:0) | D 3 Hydroxydodecanoyl acp c <-> H2O_c + 2E Dodecenoyl acp c | cytosol | 2.3.1.-, 2.3.1.85, 2.3.1.86, 4.2.1.58, 4.2.1.59, 4.2.1.60, 4.2.1.61 | GenBank_beta__hydroxyacyl__acyl__carrier__protein_dehydratase_FabZ_Clo1313_0213 | -
3-hydroxyacyl-[acyl-carrier-protein] dehydratase (n-C18:0) | R 3 Hydroxyoctadecanoyl acyl carrierprotein c <-> H2O_c + trans octadec 2 enoyl acyl carrier protein c | cytosol | 4.2.1.-, 4.2.1.59, 4.2.1.134 | GenBank_beta__hydroxyacyl__acyl__carrier__protein_dehydratase_FabZ_Clo1313_0213 | -
UDPglucose 6-dehydrogenase | H2O_c + 2 NAD_c + UDP glucose c -> 3 H plus c + 2 NADH_c + UDPglucuronate_c | cytosol | 1.1.1.22 | GenBank_nucleotide_sugar_dehydrogenase_Clo1313_0901 | -
Enoyl-[acyl-carrier-protein] reductase (NADH) (n-C4:0 | Butyryl ACP c + NAD_c <-> But 2 enoyl acyl carrier protein c + H plus c + NADH_c | cytosol | 1.3.1.9, 2.3.1.86 | GenBank_short__chain_dehydrogenase/reductase_SDR_Clo1313_0720 | -
3-oxoacyl-[acyl-carrier-protein] reductase (n-C10:0) | R 3 Hydroxydecanoyl acyl carrier protein c + NADP_c <-> 3 oxodecanoyl acp c + H plus c + NADPH_c | cytosol | 1.1.1.100, 2.3.1.85, 2.3.1.86 | GenBank_3__oxoacyl__acyl__carrier__protein_reductase_Clo1313_1283 or GenBank_short__chain_dehydrogenase/reductase_SDR_Clo1313_2272 | -
3-oxoacyl-[acyl-carrier-protein] reductase (n-C8:0) | R 3 Hydroxyoctanoyl acyl carrier protein c + NADP_c <-> 3 oxooctanoyl acp c + H plus c + NADPH_c | cytosol | 1.1.1.100, 2.3.1.85, 2.3.1.86 | GenBank_3__oxoacyl__acyl__carrier__protein_reductase_Clo1313_1283 or GenBank_short__chain_dehydrogenase/reductase_SDR_Clo1313_2272 | -
3-oxoacyl-[acyl-carrier-protein] reductase (n-C16:0) | R 3 hydroxypalmitoyl acyl carrierprotein c + NADP_c <-> 3 oxohexadecanoyl acp c + H plus c + NADPH_c | cytosol | 1.1.1.100, 2.3.1.85, 2.3.1.86 | GenBank_3__oxoacyl__acyl__carrier__protein_reductase_Clo1313_1283 or GenBank_short__chain_dehydrogenase/reductase_SDR_Clo1313_2272 | -
3-oxoacyl-[acyl-carrier-protein] reductase (n-C14:0) | HMA_c + NADP_c <-> 3 oxotetradecanoyl acp c + H plus c + NADPH_c | cytosol | 1.1.1.100, 2.3.1.85, 2.3.1.86 | GenBank_3__oxoacyl__acyl__carrier__protein_reductase_Clo1313_1283 or GenBank_short__chain_dehydrogenase/reductase_SDR_Clo1313_2272 | -
Enoyl-[acyl-carrier-protein] reductase (NADH) (n-C12:0) | Dodecanoyl ACP c + NAD_c <-> H plus c + NADH_c + 2E Dodecenoyl acp c | cytosol | 1.3.1.9, 2.3.1.86 | GenBank_short__chain_dehydrogenase/reductase_SDR_Clo1313_0720 | -
3-oxoacyl-[acyl-carrier-protein] synthase (n-C14:0) | Dodecanoyl ACP c + H plus c + Malonyl acyl carrierprotein c -> 3 oxotetradecanoyl acp c + acyl carrier protein (ACP) + CO2_c | cytosol | 2.3.1.41, 2.3.1.85, 2.3.1.86, 2.3.1.179 | GenBank_3__oxoacyl__acyl__carrier__protein_synthase_2_Clo1313_1285 or GenBank_Beta__ketoacyl_synthase_Clo1313_2097 or GenBank_3__oxoacyl__acyl__carrier__protein_synthase_III_Clo1313_1281 or GenBank_Beta__ketoacyl__acyl__carrier__protein_synthase_I_Clo1313_2100 or GenBank_Beta__ketoacyl__acyl__carrier__protein_synthase_I_Clo1313_2102 | -
3-oxoacyl-[acyl-carrier-protein] synthase (n-C6:0) | Butyryl ACP c + H plus c + Malonyl acyl carrierprotein c -> 3 Oxohexanoyl acp c + acyl carrier protein (ACP) + CO2_c | cytosol | 2.3.1.41, 2.3.1.85, 2.3.1.86, 2.3.1.179 | GenBank_3__oxoacyl__acyl__carrier__protein_synthase_2_Clo1313_1285 | -
3-oxoacyl-[acyl-carrier-protein] reductase (n-C6:0) | D 3 Hydroxyhexanoyl acp c + NADP_c <-> 3 Oxohexanoyl acp c + H plus c + NADPH_c | cytosol | 1.1.1.100, 2.3.1.85, 2.3.1.86 | GenBank_3__oxoacyl__acyl__carrier__protein_reductase_Clo1313_1283 or GenBank_short__chain_dehydrogenase/reductase_SDR_Clo1313_2272 | -
Hexanoyl-[acyl-carrier protein]:malonyl-CoA C-acyltransferase(decarboxylating, oxoacyl- and enoyl-reducing) | Hexanoyl ACP c + NAD_c <-> H plus c + NADH_c + 2E Hexenoyl acp c | cytosol | 1.3.1.9, 2.3.1.86 | GenBank_short__chain_dehydrogenase/reductase_SDR_Clo1313_0720 | -
Octanoyl-[acyl-carrier protein]:malonyl-CoA C-acyltransferase(decarboxylating, oxoacyl- and enoyl-reducing) | NAD_c + Octanoyl ACP c <-> 2 H plus c + NADH_c + 2E Octenoyl acp c | cytosol | 1.3.1.9, 2.3.1.86 | GenBank_short__chain_dehydrogenase/reductase_SDR_Clo1313_0720 | -
Octanoyl-[acyl-carrier protein]:malonyl-[acyl-carrier-protein] C-acyltransferase (decarboxylating) | H plus c + Malonyl acyl carrierprotein c + Octanoyl ACP c -> 3 oxodecanoyl acp c + acyl carrier protein (ACP) + CO2_c | cytosol | 2.3.1.41, 2.3.1.85, 2.3.1.86, 2.3.1.179 | GenBank_3__oxoacyl__acyl__carrier__protein_synthase_2_Clo1313_1285 or GenBank_Beta__ketoacyl_synthase_Clo1313_2097 or GenBank_3__oxoacyl__acyl__carrier__protein_synthase_III_Clo1313_1281 or GenBank_Beta__ketoacyl__acyl__carrier__protein_synthase_I_Clo1313_2100 or GenBank_Beta__ketoacyl__acyl__carrier__protein_synthase_I_Clo1313_2102 | -
Decanoyl-[acyl-carrier protein]:malonyl-[acyl-carrier-protein] C-acyltransferase (decarboxylating) | Decanoyl ACP c + H plus c + Malonyl acyl carrierprotein c -> 3 oxododecanoyl acp c + acyl carrier protein (ACP) + CO2_c | cytosol | 2.3.1.41, 2.3.1.85, 2.3.1.86, 2.3.1.179 | GenBank_3__oxoacyl__acyl__carrier__protein_synthase_2_Clo1313_1285 or GenBank_Beta__ketoacyl_synthase_Clo1313_2097 or GenBank_3__oxoacyl__acyl__carrier__protein_synthase_III_Clo1313_1281 or GenBank_Beta__ketoacyl__acyl__carrier__protein_synthase_I_Clo1313_2100 or GenBank_Beta__ketoacyl__acyl__carrier__protein_synthase_I_Clo1313_2102 | -
3-oxoacyl-[acyl-carrier-protein] reductase (n-C12:0) | D 3 Hydroxydodecanoyl acp c + NADP_c <-> 3 oxododecanoyl acp c + H plus c + NADPH_c | cytosol | 1.1.1.100, 2.3.1.85, 2.3.1.86 | GenBank_3__oxoacyl__acyl__carrier__protein_reductase_Clo1313_1283 or GenBank_short__chain_dehydrogenase/reductase_SDR_Clo1313_2272 | -
Tetradecanoyl-[acyl-carrier protein]:malonyl-CoA C-acyltransferase(decarboxylating, oxoacyl- and enoyl-reducing) | NAD_c + Myristoyl ACP c <-> H plus c + NADH_c + 2E Tetradecenoyl acp c | cytosol | 1.3.1.9, 2.3.1.86 | GenBank_short__chain_dehydrogenase/reductase_SDR_Clo1313_0720 | -
Tetradecanoyl-[acyl-carrier protein]:malonyl-[acyl-carrier-protein] C-acyltransferase (decarboxylating) | H plus c + Malonyl acyl carrierprotein c + Myristoyl ACP c -> 3 oxohexadecanoyl acp c + acyl carrier protein (ACP) + CO2_c | cytosol | 2.3.1.41, 2.3.1.85, 2.3.1.86, 2.3.1.179 | GenBank_3__oxoacyl__acyl__carrier__protein_synthase_2_Clo1313_1285 or GenBank_Beta__ketoacyl_synthase_Clo1313_2097 or GenBank_3__oxoacyl__acyl__carrier__protein_synthase_III_Clo1313_1281 or GenBank_Beta__ketoacyl__acyl__carrier__protein_synthase_I_Clo1313_2100 or GenBank_Beta__ketoacyl__acyl__carrier__protein_synthase_I_Clo1313_2102 | -
Decanoyl-[acyl-carrier protein]:malonyl-CoA C-acyltransferase(decarboxylating, oxoacyl- and enoyl-reducing) | Decanoyl ACP c + NAD_c <-> NADH_c + 2E Decenoyl acp c | cytosol | 1.3.1.9, 2.3.1.86 | GenBank_short__chain_dehydrogenase/reductase_SDR_Clo1313_0720 | -
GDP-D-mannose dehydratase | GDP mannose c <-> GDP 4 dehydro D rhamnose c + H2O_c | cytosol | 4.2.1.47 | GenBank_NAD__dependent_epimerase/dehydratase_Clo1313_0892 | -
UDP-N-acetylmuramoyl-L-alanine synthetase | L Alanine c + ATP_c + UDP MurNAc c -> ADP_c + H plus c + Phosphate_c + UDP N acetylmuramoyl L alanine c | cytosol | 6.3.2.8 | GenBank_UDP__N__acetylmuramate/alanine_ligase_Clo1313_0214 | -
UDP-N-acetylmuramoyl-L-alanyl-D-glutamate synthetase | ATP_c + D Glutamate c + UDP N acetylmuramoyl L alanine c -> ADP_c + H plus c + Phosphate_c + UDP N acetylmuramoyl L alanyl D glutamate c | cytosol | 6.3.2.9 | GenBank_UDP__N__acetylmuramoylalanine/D__glutamate_ligase_Clo1313_1172 | -
UDP-N-acetylmuramoyl-L-alanyl-D-glutamate:(L)-meso-2,6-diaminoheptanedioate gamma-ligase (ADP-forming); | meso 2 6 Diaminopimelate c + ATP_c + UDP N acetylmuramoyl L alanyl D glutamate c -> ADP_c + H plus c + Phosphate_c + UDP N acetylmuramoyl L alanyl D gamma glutamyl meso 2 6 diaminopimelate c | cytosol | 6.3.2.13 | GenBank_UDP__N__acetylmuramyl__tripeptide_synthetase_Clo1313_1240 | -
UDP-N-acetylmuramoyl-L-alanyl-D-glutamyl-meso-2,6-diaminopimeloyl-D-alanyl-D-alanine synthetase | ATP_c + Ala Ala c + UDP N acetylmuramoyl L alanyl D gamma glutamyl meso 2 6 diaminopimelate c -> ADP_c + H plus c + Phosphate_c + UDP N acetylmuramoyl L alanyl D glutamyl 6 carboxy L lysyl D alanyl D alanine c | cytosol | 6.3.2.10 | GenBank_UDP__N__acetylmuramoylalanyl__D__glutamyl__2,6__diaminopimelate/D__alanyl__D__alanyl_ligase_Clo1313_1241 | -
Glutamine-fructose-6-phosphate transaminase | D fructose 6 phosphate c + L Glutamine c -> D Glucosamine phosphate c + L Glutamate c | cytosol | 2.6.1.16 | GenBank_glucosamine/fructose__6__phosphate_aminotransferase,_isomerizing_Clo1313_1099 | -
Phosphoglucosamine mutase | D Glucosamine1 phosphate c <-> D Glucosamine phosphate c | cytosol | 5.4.2.10 | GenBank_phosphoglucosamine_mutase_Clo1313_1098 | -
Glutamate racemase | L Glutamate c <-> D Glutamate c | cytosol | 5.1.1.3 | GenBank_glutamate_racemase_Clo1313_2608 | -
D-alanine-D-alanine ligase (reversible) | 2 D Alanine c + ATP_c -> ADP_c + Ala Ala c + H plus c + Phosphate_c | cytosol | 6.3.2.4 | GenBank_D__alanine/D__alanine_ligase_Clo1313_2609 or GenBank_ATP__dependent_carboxylate__amine_ligase_domain_protein_ATP__grasp_Clo1313_0236 | -
hexanoyl-[acyl-carrier protein]:malonyl-[acyl-carrier-protein] C-acyltransferase (decarboxylating) | Hexanoyl ACP c + Malonyl acyl carrierprotein c -> 3 oxooctanoyl acp c + acyl carrier protein (ACP) + CO2_c | cytosol | 2.3.1.41, 2.3.1.85, 2.3.1.86, 2.3.1.179 | GenBank_3__oxoacyl__acyl__carrier__protein_synthase_2_Clo1313_1285 or GenBank_Beta__ketoacyl_synthase_Clo1313_2097 or GenBank_3__oxoacyl__acyl__carrier__protein_synthase_III_Clo1313_1281 or GenBank_Beta__ketoacyl__acyl__carrier__protein_synthase_I_Clo1313_2100 or GenBank_Beta__ketoacyl__acyl__carrier__protein_synthase_I_Clo1313_2102 | -
UDP-N-acetyl-D-glucosamine:undecaprenyl-diphospho-N-acetylmuramoyl-L-alanyl-gamma-D-glutamyl-meso-2,6-diaminopimeloyl-D-alanyl-D-alanine 4-beta-N-acetylglucosaminlytransferase | UDP N acetylglucosamine c + Undecaprenyl diphospho N acetylmuramoyl L alanyl D glutamyl meso 2 6 diaminopimeloyl D alanyl D alanine c -> Undecaprenyl diphospho N acetylmuramoyl N acetylglucosamine L ala D glu meso 2 6 diaminopimeloyl D ala D ala c + UDP_c + H plus c | cytosol | 2.4.1.227 | GenBank_UDP__N__acetylglucosamine____N__acetylmuramyl__pentapeptide_pyrophosphoryl__undecaprenol_N__acetylglucosamine_transferase_Clo1313_1244 | -
Glucosamine-1-phosphate N-acetyltransferase | Acetyl CoA c + D Glucosamine1 phosphate c -> N Acetyl D glucosamine1 phosphate c + CoA_c + H plus c | cytosol | 2.3.1.157 | GenBank_UDP__N__acetylglucosamine_pyrophosphorylase_Clo1313_0217 | -
DTDPglucose 4,6-dehydratase | dTDPglucose_c -> dTDP 4 oxo 6 deoxy D glucose c + H2O_c | cytosol | 4.2.1.46 | GenBank_NAD__dependent_epimerase/dehydratase_Clo1313_1127 or GenBank_NAD__dependent_epimerase/dehydratase_Clo1313_2893 | -
DTDP-4-dehydrorhamnose 3,5-epimerase | dTDP 4 oxo 6 deoxy D glucose c -> dTDP 4 oxo L rhamnose c | cytosol | 5.1.3.13 | GenBank_dTDP__4__dehydrorhamnose_3,5__epimerase_Clo1313_0887 or GenBank_dTDP__4__dehydrorhamnose_3,5__epimerase_Clo1313_0146 | -

Genes: GenBank_UDP__N__acetylglucosamine_2__epimerase_Clo1313_0188, GenBank_UDP__N__acetylglucosamine_1__carboxyvinyltransferase_Clo1313_0202, GenBank_UDP__N__acetylglucosamine_1__carboxyvinyltransferase_Clo1313_2989, GenBank_UDP__N__acetylglucosamine_1__carboxyvinyltransferase_Clo1313_1245, GenBank_glucosamine/fructose__6__phosphate_aminotransferase,_isomerizing_Clo1313_1099, GenBank_glucose__1__phosphate_cytidylyltransferase_Clo1313_0148, GenBank_D__alanine/D__alanine_ligase_Clo1313_2609, GenBank_ATP__dependent_carboxylate__amine_ligase_domain_protein_ATP__grasp_Clo1313_0236, GenBank_phosphoglucosamine_mutase_Clo1313_1098, GenBank_CDP__glucose_4,6__dehydratase_Clo1313_0147, GenBank_UDP__N__acetylmuramoylalanine/D__glutamate_ligase_Clo1313_1172, GenBank_UDP__N__acetylmuramyl__tripeptide_synthetase_Clo1313_1240, GenBank_UDP__N__acetylenolpyruvoylglucosamine_reductase_Clo1313_2119, GenBank_UDP__N__acetylmuramate/alanine_ligase_Clo1313_0214, GenBank_DegT/DnrJ/EryC1/StrS_aminotransferase_Clo1313_0145, GenBank_short__chain_dehydrogenase/reductase_SDR_Clo1313_0720, GenBank_3__oxoacyl__acyl__carrier__protein_reductase_Clo1313_1283, GenBank_short__chain_dehydrogenase/reductase_SDR_Clo1313_2272, GenBank_beta__hydroxyacyl__acyl__carrier__protein_dehydratase_FabZ_Clo1313_0213, GenBank_UDP__N__acetylmuramoylalanyl__D__glutamyl__2,6__diaminopimelate/D__alanyl__D__alanyl_ligase_Clo1313_1241, GenBank_3__oxoacyl__acyl__carrier__protein_synthase_2_Clo1313_1285, GenBank_Beta__ketoacyl_synthase_Clo1313_2097, GenBank_3__oxoacyl__acyl__carrier__protein_synthase_III_Clo1313_1281, GenBank_Beta__ketoacyl__acyl__carrier__protein_synthase_I_Clo1313_2100, GenBank_Beta__ketoacyl__acyl__carrier__protein_synthase_I_Clo1313_2102, GenBank_UDP__N__acetylglucosamine____N__acetylmuramyl__pentapeptide_pyrophosphoryl__undecaprenol_N__acetylglucosamine_transferase_Clo1313_1244, GenBank_UDP__N__acetylglucosamine_pyrophosphorylase_Clo1313_0217, GenBank_NAD__dependent_epimerase/dehydratase_Clo1313_1127, GenBank_NAD__dependent_epimerase/dehydratase_Clo1313_2893, GenBank_dTDP__4__dehydrorhamnose_3,5__epimerase_Clo1313_0887, GenBank_dTDP__4__dehydrorhamnose_3,5__epimerase_Clo1313_0146, GenBank_glutamate_racemase_Clo1313_2608, GenBank_nucleotide_sugar_dehydrogenase_Clo1313_0901, GenBank_NAD__dependent_epimerase/dehydratase_Clo1313_0892